One subsystem of ZS_bin_23_pep (JianfengLiu1/Biohydrogen_GEMs_iMeta), a genome-scale metabolic model of an organism or community that the file does not name: 12 reactions and 7 genes.
The model file names no subsystems; reactions are grouped by the subsystem or pathway that their identifiers have in BiGG, VMH, KEGG or MetaCyc, so a group may be only a fragment of its pathway.

1. Homoserine O trans acetylase, EC 2.3.1.31
   Acetyl-CoA + L-Homoserine → O Acetyl L homoserine + CoA  (cytosol)
   Genes: ZS_bin_23_GM000254
   Rhea 13701, 13702; KEGG R01776; MetaNetX MNXR100736

2. O acetylhomoserine  thiol  lyase, EC 2.5.1.49
   O Acetyl L homoserine + Hydrogen sulfide → Acetate + H+ + L-Homocysteine  (cytosol)
   Genes: ZS_bin_23_GM000161
   Rhea 27822, 27823; KEGG R01287; MetaNetX MNXR95631

3. Homocysteine S-methyltransferase, EC 2.1.1.10
   S-Adenosyl-L-methionine + L-Homocysteine → S-Adenosyl-L-homocysteine + H+ + L-Methionine  (cytosol)
   Genes: ZS_bin_23_GM000184
   Rhea 21820, 21821; KEGG R00650; MetaNetX MNXR100577

4. Methionine adenosyltransferase, EC 2.5.1.6
   ATP + H2O + L-Methionine → S-Adenosyl-L-methionine + Phosphate + Diphosphate  (cytosol)
   Genes: ZS_bin_23_GM000961
   Rhea 21080, 21081; KEGG R00177; MetaNetX MNXR101407

5. Methionine oxidation (spontaneous)
   Hydrogen peroxide + L-Methionine → H2O + L-Methionine Sulfoxide  (cytosol)
   Genes: none (spontaneous)
   MetaNetX MNXR101479

6. L-methionine-S-oxide reductase, EC 1.8.4.13, 1.8.4.14
   L-Methionine Sulfoxide + Reduced thioredoxin → H2O + L-Methionine + Oxidized thioredoxin  (cytosol)
   Genes: ZS_bin_23_GM000877
   KEGG R02025; MetaNetX MNXR101484

7. Methionine oxidation 2 (spontaneous)
   Hydrogen peroxide + L-Methionine → H2O + L-methionine-R-sulfoxide  (cytosol)
   Genes: none (spontaneous)
   MetaNetX MNXR138590

8. L-methionine-R-sulfoxide reductase, EC 1.8.4.14
   L-methionine-R-sulfoxide + Reduced thioredoxin → H2O + L-Methionine + Oxidized thioredoxin  (cytosol)
   Genes: ZS_bin_23_GM000877
   KEGG R07608; MetaNetX MNXR138594

9. MS_1
   L-Homocysteine + 5 Methyltetrahydropteroyltri L glutamate C25H36N8O12 ⇌ Tetrahydropteroyltri L glutamate C24H34N8O12 + L-Methionine  (cytosol)
   Genes: ZS_bin_23_GM000211

10. Methionine synthase, EC 2.1.1.13
   5-Methyltetrahydrofolate + L-Homocysteine → H+ + L-Methionine + 5,6,7,8-Tetrahydrofolate  (cytosol)
   Genes: ZS_bin_23_GM000184 or ZS_bin_23_GM000622
   Rhea 11172, 11173; KEGG R00946; MetaNetX MNXR101481

11. Homoserine O-succinyltransferase, EC 2.3.1.46
   L-Homoserine + Succinyl-CoA → CoA + O-Succinyl-L-homoserine  (cytosol)
   Genes: ZS_bin_23_GM000254
   Rhea 22008, 22009; KEGG R01777; MetaNetX MNXR100741

12. O-succinylhomoserine lyase (L-cysteine), EC 2.5.1.48
   L-Cysteine + O-Succinyl-L-homoserine → L-Cystathionine + H+ + Succinate  (cytosol)
   Genes: ZS_bin_23_GM000161
   Rhea 20397, 20398; KEGG R03260; MetaNetX MNXR104380

Subsystem: Methionine Metabolism